Lipoic acid metabolism in Phascolarctobacterium faecium (metagenomic species pangenome msp_0131)
Subsystem of Gut microbiome atlas model msp_0131, a genome-scale metabolic model of Phascolarctobacterium faecium (metagenomic species pangenome msp_0131). It holds 3 reactions.
The model file names no subsystems; reactions are grouped by the subsystem or pathway that their identifiers have in BiGG, VMH, KEGG or MetaCyc, so a group may be only a fragment of its pathway.

- ATP + H+ + Lipoate ⇌ PPi + Lipoyl-AMP in the cytosol. ATP:lipoate adenylyltransferase (EC 2.7.7.63), no gene assigned.
- Lipoyl-AMP + Apoprotein → AMP + H+ + Protein N6-(lipoyl)lysine in the cytosol. rxn07585 (EC 2.7.7.63), no gene assigned.
- 2 S-Adenosyl-L-methionine + 2 S + Protein N6-(octanoyl)lysine → 2 L-Methionine + 2 5'-Deoxyadenosine + Protein N6-(lipoyl)lysine in the cytosol. protein N6-(octanoyl)lysine:sulfur sulfurtransferase (EC 2.8.1.8), no gene assigned.